Pathway: Biosynthesis of various plant secondary metabolites - Enterobacter sp. JBIWA008
KEGG pathway env00999
Organism: Enterobacter sp. JBIWA008 (Prokaryotes > Bacteria > Enterobacteria > Enterobacter)
The steps and any description are KEGG's general ones. This genome's genes are matched to them by orthology.
Only part of this genome's gene assignments is listed here.
Class: Metabolism > Biosynthesis of other secondary metabolites

## Reactions
- L-Methionine => S-Adenosyl-L-methionine. Orthophosphate + Diphosphate + S-Adenosyl-L-methionine <=> ATP + L-Methionine + H2O (R00177, EC 2.5.1.6). Catalysed by S-adenosylmethionine synthetase: metK (KGP24_19225).
- cis-beta-D-Glucosyl-2-hydroxycinnamate => cis-2-Hydroxycinnamate. cis-beta-D-Glucosyl-2-hydroxycinnamate + H2O <=> cis-2-Hydroxycinnamate + D-Glucose (R04998, EC 3.2.1.21). Catalysed by beta-glucosidase: bglX (KGP24_15350).
